Cecum.out.p_ctg.gfa.seq.fa.len.linear.fa.bin.762 (ParkinsonLab/ChickenGIT_modeling): glucosylglycerol biosynthesis
Organism: an organism or community that the file does not name
7 reactions and 3 genes.

reaction | equation | compartment | EC | gene rule | PMID
sn-Glycerol-3-phosphate:NAD+ 2-oxidoreductase | H+ + NADH + Glycerone-phosphate => NAD + Glycerol-3-phosphate | cytosol | 1.1.1.94 | sequence_2_1154378_1153395 | -
sn-Glycerol-3-phosphate:NADP+ 2-oxidoreductase | H+ + NADPH + Glycerone-phosphate => NADP + Glycerol-3-phosphate | cytosol | 1.1.1.94 | sequence_2_1154378_1153395 | -
alpha-D-Glucose 1-phosphate 1,6-phosphomutase | Glucose-1-phosphate <=> D-glucose-6-phosphate | cytosol | 5.4.2.2, 2.7.5.1 | sequence_1_104231_102687 | -
D-Ribose 1,5-phosphomutase | Ribose 1-phosphate <=> ribose-5-phosphate | cytosol | 5.4.2.7, 2.7.5.6 | sequence_1_104231_102687 or sequence_2_1098782_1097604 | -
alpha-D-Hexose 1-phosphate 1,6-phosphomutase | alpha-D-Hexose 1-phosphate <=> alpha-D-Hexose 6-phosphate | cytosol | 5.4.2.2, 2.7.5.1 | sequence_1_104231_102687 | -
alpha-D-glucose 1,6-phosphomutase | Glucose-1-phosphate <=> beta-D-Glucose 6-phosphate | cytosol | 5.4.2.2, 2.7.5.1 | sequence_1_104231_102687 | -
D-Ribose 1,5-phosphomutase | Ribose 1-phosphate <=> alpha-D-Ribose 5-phosphate | cytosol | 5.4.2.7, 2.7.5.6 | sequence_1_104231_102687 or sequence_2_1098782_1097604 | -